Phenylpropanoid biosynthesis in Saccharomyces cerevisiae
Subsystem of Saccharomyces cerevisiae-O-971.673428820528 (SandraCastilloPriego/CarveFungi), a genome-scale metabolic model of Saccharomyces cerevisiae. It holds 4 reactions and 1 gene.
The model file names no subsystems; reactions are grouped by the subsystem or pathway that their identifiers have in BiGG, VMH, KEGG or MetaCyc, so a group may be only a fragment of its pathway.

reaction | equation | compartment | EC | gene rule | PMID
(1.14.13.-) | trans-4-coumarate(1-) + NADPH(4-) + dioxygen + H+ => trans-caffeate + NADP(3-) + H2O | cytosol | 1.14.13.- | - | -
(4.1.1.102) | trans-caffeate + H+ => vinylcatechol + CO2 | cytosol | 4.1.1.102 | NP_010828.1 | -
phenylacrylic acid decarboxylase (4.1.1.102) | trans-4-coumarate(1-) + H+ => 4-vinylphenol + CO2 | cytosol | 4.1.1.102 | NP_010828.1 | -
phenylacrylic acid decarboxylase (4.1.1.102) | vanillate + H+ => guaiacol + CO2 | cytosol | 4.1.1.102 | NP_010828.1 | -